SRR9222419.asm1 (Gibbons-Lab/2021_microbiome_course_data): Citric Acid Cycle
Organism: an organism or community that the file does not name
15 reactions and 21 genes.
The model file names no subsystems; reactions are grouped by the subsystem or pathway that their identifiers have in BiGG, VMH, KEGG or MetaCyc, so a group may be only a fragment of its pathway.

1. FRD, EC 1.3.5.1
   FADH2 + Fumarate -> FAD + Succinate  (cytosol)
   Genes: k141_461_10

2. Succinyl-CoA synthetase (ADP-forming), EC 6.2.1.5
   ATP + CoA + Succinate <-> ADP + Phosphate + Succinyl-CoA  (cytosol)
   Genes: k141_359_16

3. Fumarate reductase
   Fumarate + Menaquinol 8 -> Menaquinone 8 + Succinate  (cytosol)
   Genes: k141_461_10

4. Fumarate reductase, EC 1.3.99.1
   2-Demethylmenaquinol 8 + Fumarate -> 2-Demethylmenaquinone 8 + Succinate  (cytosol)
   Genes: k141_461_10

5. Fumarase, EC 4.2.1.2
   Fumarate + H2O <-> L-Malate  (cytosol)
   Genes: k141_386_43 or k141_394_4 or k141_403_44 or (k141_386_43 and k141_386_44)

6. Malate dehydrogenase, EC 1.1.1.299, 1.1.1.37
   L-Malate + NAD+ <-> H+ + NADH + Oxaloacetate  (cytosol)
   Genes: k141_285_4 or k141_342_125 or k141_452_97

7. Citrate synthase, EC 2.3.3.1, 2.3.3.16, 2.3.3.3
   Acetyl-CoA + H2O + Oxaloacetate -> Citrate + CoA + H+  (cytosol)
   Genes: k141_118_7 or k141_330_14

8. Aconitate hydratase, EC 4.2.1.3
   Citrate <-> Isocitrate  (cytosol)
   Genes: k141_118_5 or k141_330_13

9. Aconitase (half-reaction B, Isocitrate hydro-lyase), EC 4.2.1.3
   Cis-Aconitate + H2O <-> Isocitrate  (cytosol)
   Genes: k141_330_13

10. Isocitrate dehydrogenase (NADP), EC 1.1.1.42
   Isocitrate + NADP+ <-> 2-Oxoglutarate + CO2 + NADPH  (cytosol)
   Genes: k141_118_6 or k141_330_12

11. 2-Oxogluterate dehydrogenase, EC 1.2.1.52, 1.2.4.2, 1.8.1.4, 2.3.1.61
   2-Oxoglutarate + CoA + NAD+ -> CO2 + NADH + Succinyl-CoA  (cytosol)
   Genes: k141_461_15

12. MNXR84838
   2-Oxoglutarate + CoA + 2 Oxidized ferredoxin -> CO2 + 2 Reduced ferredoxin + H+ + Succinyl-CoA  (cytosol)
   Genes: k141_164_4 and k141_164_5

13. 2 oxoglutarate decarboxylase, EC 4.1.1.71
   2-Oxoglutarate + H+ -> CO2 + Succinic semialdehyde  (cytosol)
   Genes: k141_441_3

14. Aconitase (half-reaction A, Citrate hydro-lyase), EC 4.2.1.3
   Citrate <-> Cis-Aconitate + H2O  (cytosol)
   Genes: k141_330_13

15. Succinate dehydrogenase, EC 1.3.5.1
   FADH2 + Fumarate -> FAD + Succinate  (cytosol)
   Genes: k141_3_111 or k141_461_10 or k141_92_17

Genes: k141_118_5, k141_330_13, k141_461_15, k141_118_7, k141_330_14, k141_461_10, k141_386_43, k141_394_4, k141_403_44, k141_386_44, k141_118_6, k141_330_12, k141_164_4, k141_164_5, k141_285_4, k141_342_125, k141_452_97, k141_441_3, k141_3_111, k141_92_17, k141_359_16